Starch and sucrose metabolism in an organism or community that the file does not name
Subsystem of Unconfirmed_Organism:_Genus_species_SEED_model (diCenzo-GC/M14_genome_analyses), a genome-scale metabolic model of an organism or community that the file does not name. It holds 10 reactions and 13 genes.
The model file names no subsystems; reactions are grouped by the subsystem or pathway that their identifiers have in BiGG, VMH, KEGG or MetaCyc, so a group may be only a fragment of its pathway.

1. ATP alpha D glucose 1 phosphate adenylyltransferase, EC 2.7.7.27
   ATP + Glucose-1-phosphate <-> PPi + ADPglucose  (cytosol_0)
   Genes: (CDS_1142 or BLJAPNOD_01166) and unknown gene

2. D-Glucoside glucohydrolase, EC 3.2.1.21
   H2O + D-Glucoside <-> D-Glucose + ROH  (cytosol_0)
   Genes: BLJAPNOD_02534

3. Maltodextrin glucosidase (maltotriose), EC 2.4.1.8, 3.2.1.20
   H2O + Amylotriose <-> D-Glucose + Maltose  (cytosol_0)
   Genes: CDS_1771 or CDS_3947

4. maltose glucohydrolase, EC 3.2.1.20
   H2O + Maltose -> 2 D-Glucose  (cytosol_0)
   Genes: (CDS_1771 or CDS_3947) or BLJAPNOD_01803

5. Maltose alpha-D-glucosylmutase, EC 5.4.99.16
   Maltose <-> TRHL  (cytosol_0)
   Genes: CDS_6119 or BLJAPNOD_06205

6. cellobiose glucohydrolase, EC 3.2.1.21
   H2O + CELB -> 2 beta-D-Glucose  (cytosol_0)
   Genes: BLJAPNOD_02534

7. UDPglucuronate 4-epimerase, EC 5.1.3.6
   UDPglucuronate <-> UDPgalacturonate  (cytosol_0)
   Genes: BLJAPNOD_03310

8. CTP alpha D glucose 1 phosphate cytidylyltransferase, EC 2.7.7.33
   CTP + Glucose-1-phosphate <-> PPi + CDP-glucose  (cytosol_0)
   Genes: CDS_23 or BLJAPNOD_00023

9. cellobiose glucohydrolase, EC 3.2.1.21, 3.2.1.74
   H2O + CELB -> 2 D-Glucose  (cytosol_0)
   Genes: BLJAPNOD_02534

10. GTP:alpha-D-glucose-1-phosphate guanylyltransferase, EC 2.7.7.34
   GTP + Glucose-1-phosphate <-> PPi + GDP-glucose  (cytosol_0)
   Genes: CDS_445 or BLJAPNOD_00454